Alanine and Aspartate Metabolism in an organism or community that the file does not name
Subsystem of SRR9219969.asm1 (Gibbons-Lab/2021_microbiome_course_data), a genome-scale metabolic model of an organism or community that the file does not name. It holds 10 reactions and 19 genes.
The model file names no subsystems; reactions are grouped by the subsystem or pathway that their identifiers have in BiGG, VMH, KEGG or MetaCyc, so a group may be only a fragment of its pathway.

- L-Alanine <=> D-Alanine in the cytosol. Alanine racemase (EC 5.1.1.1), encoded by k141_128_86 or k141_151_20 or k141_174_5.
- D-Alanine + FAD + H2O => FADH2 + Ammonium + Pyruvate in the cytosol. D-Amino acid dehydrogenase (EC 1.4.99.1), encoded by k141_174_4.
- 2-Oxoglutarate + L-Alanine <=> L-Glutamate + Pyruvate in the cytosol. L-alanine transaminase (EC 2.6.1.2), encoded by k141_106_113 or k141_106_38 or k141_160_45.
- 2-Oxoglutarate + L-Aspartate <=> L-Glutamate + Oxaloacetate in the cytosol. Aspartate transaminase (EC 2.6.1.1), encoded by k141_106_113 or k141_106_38 or k141_128_85 or k141_134_109 or k141_153_31 or k141_160_45 or k141_57_6.
- L-Asparagine + H2O => L-Aspartate + Ammonium in the periplasm. L-asparaginase (EC 3.5.1.1, 3.5.1.38, 3.5.5.4), encoded by k141_151_11 or k141_167_133.
- L-Asparagine + H2O => L-Aspartate + Ammonium in the cytosol. L-asparaginase (EC 3.5.1.1, 3.5.1.38, 3.5.5.4), encoded by k141_106_185 or k141_151_11 or k141_167_133 or k141_57_150.
- L-Aspartate + ATP + L-Glutamine + H2O => AMP + L-Asparagine + L-Glutamate + H+ + Diphosphate in the cytosol. Asparagine synthase (glutamine-hydrolysing) (EC 6.3.5.4), encoded by k141_106_185 or k141_160_97.
- L-Aspartate + ATP + Ammonium => AMP + L-Asparagine + H+ + Diphosphate in the cytosol. Asparagine synthetase (EC 6.3.1.1, 6.3.5.4), encoded by k141_151_11 or k141_160_97 or k141_67_83.
- L-Aspartate + H2O + O2 => Hydrogen peroxide + Ammonium + Oxaloacetate in the cytosol. L-aspartate oxidase (EC 1.4.3.16, 1.4.3.2), encoded by k141_130_33.
- L-Aspartate => Fumarate + Ammonium in the cytosol. L-aspartase (EC 4.3.1.1), encoded by k141_165_6.

Genes: k141_128_86, k141_151_20, k141_174_5, k141_106_113, k141_106_38, k141_160_45, k141_106_185, k141_151_11, k141_167_133, k141_57_150, k141_160_97, k141_67_83, k141_130_33, k141_165_6, k141_128_85, k141_134_109, k141_153_31, k141_57_6, k141_174_4